AGORA2 Enterococcus faecalis T4: Vitamin B12 metabolism
Organism: Enterococcus faecalis T4
11 reactions and 1 gene.

reaction | equation | compartment | EC | gene rule | PMID
Cobinamide adenyltransferase | ATP + Cobinamide + H+ <-> Adenosyl cobinamide + triphosphate(5-) | cytosol | 2.5.1.17 | - | -
Adenosyl cobinamide kinase | Adenosyl cobinamide + ATP -> Adenosyl cobinamide phosphate + ADP + H+ | cytosol | 2.7.1.156 | - | -
Adenosyl cobinamide phosphate guanyltransferase | Adenosyl cobinamide phosphate + GTP + H+ -> Adenosine-GDP-cobinamide + Diphosphate | cytosol | 2.7.1.156 | - | -
Adenosylcobalamin 5-phosphate synthase | Adenosine-GDP-cobinamide + N1-(alpha-D-ribosyl)-5,6-dimethylbenzimidazole -> Adenosylcobalamin + GMP + H+ | cytosol | 3.1.3.73 | - | -
Oxygen Independent coproporphyrinogen-III oxidase | 2 S-Adenosyl-L-methionine + Coproporphyrinogen III -> 2 CO2 + 2 5-Deoxyadenosine + 2 L-methionine + Protoporphyrinogen IX | cytosol | 1.3.99.22 | - | -
protoporphyrinogen oxidase (anaerobic) | 3 Fumarate + Protoporphyrinogen IX -> Protoporphyrin + 3 Succinate | cytosol | 1.3.3.4 | - | -
cob(I)yrinic acid a,c-diamide adenosyltransferase | ATP + Cob(I)yrinate a,c diamide + H+ -> Adenosyl cobyrinate diamide + triphosphate(5-) | cytosol | 2.5.1.17 | 1169253.3.1452_31.peg | -
alpha-ribazole 5-phosphate phosphatase | N1-(5-Phospho-alpha-D-ribosyl)-5,6-dimethylbenzimidazole + H2O -> phosphate + N1-(alpha-D-ribosyl)-5,6-dimethylbenzimidazole | cytosol | 3.1.3.- | - | -
uroporphyrinogen methyltransferase | 2 S-Adenosyl-L-methionine + Uroporphyrinogen III -> 2 S-Adenosyl-L-homocysteine + dihydrosirohydrochlorin + H+ | cytosol | 2.1.1.107 | - | -
sirohydrochlorin dehydrogenase (NAD) | dihydrosirohydrochlorin + NAD+ -> H+ + NADH + sirohydrochlorin | cytosol | 1.3.1.76, 2.1.1.107 | - | -
sirohydrochlorin ferrochelatase | Fe2+ + sirohydrochlorin -> 3 H+ + Siroheme | cytosol | 2.1.1.107, 1.3.1.76, 4.99.1.4 | - | -